Terpenoid backbone biosynthesis in Bacteroidales bacterium UBA3543
Subsystem of 1950488.0 (lanl/friendlyNets), a genome-scale metabolic model of Bacteroidales bacterium UBA3543. It holds 16 reactions and 7 genes.
The model file names no subsystems; reactions are grouped by the subsystem or pathway that their identifiers have in BiGG, VMH, KEGG or MetaCyc, so a group may be only a fragment of its pathway.

- 2 NADPH + 2 H+ + HMG-CoA => Mevalonic acid + 2 NADP + CoA in the cytosol. (R)-Mevalonate:NADP+ oxidoreductase (CoA acylating) (EC 1.1.1.34), encoded by MDA3822114.1.
- 5-diphosphomevalonate + ATP => ADP + Phosphate + CO2 + Isopentenyldiphosphate in the cytosol. ATP:(R)-5-diphosphomevalonate carboxy-lyase (adding ATP; isopentenyl-diphosphate-forming) (EC 4.1.1.33), encoded by MDA3822112.1.
- Isopentenyldiphosphate + Farnesyldiphosphate => Geranylgeranyl diphosphate + PPi + H+ in the cytosol. trans,trans-Farnesyl-diphosphate:isopentenyl-diphosphate farnesyltranstransferase (EC 2.5.1.29), encoded by MDA3824179.1.
- Isopentenyldiphosphate => DMAPP in the cytosol. Isopentenyl-diphosphate delta3-delta2-isomerase (EC 5.3.3.2), no gene assigned.
- Isopentenyldiphosphate + DMAPP => Geranyldiphosphate + PPi + H+ in the cytosol. Dimethylallyl-diphosphate:isopentenyl-diphosphate (EC 2.5.1.1), no gene assigned.
- Isopentenyldiphosphate + Geranyldiphosphate => PPi + H+ + Farnesyldiphosphate in the cytosol. Geranyl-diphosphate:isopentenyl-diphosphate geranyltrans-transferase (EC 2.5.1.10), no gene assigned.
- 4 Isopentenyldiphosphate + Farnesyldiphosphate => 4 PPi + 4 H+ + all-trans-Heptaprenyl diphosphate in the cytosol. (2E,6E)-farnesyl-diphosphate:isopentenyl-diphosphate farnesyltranstransferase (adding 4 isopentenyl units) (EC 2.5.1.30), no gene assigned.
- 7 Isopentenyldiphosphate + trans,trans,cis-Geranylgeranyl diphosphate => 7 PPi + 7 H+ + Bactoprenyl diphosphate in the cytosol. (2E,6E)-farnesyl-diphosphate:isopentenyl-diphosphate cistransferase (adding 8 isopentenyl units) (EC 2.5.1.31), no gene assigned.
- NADPH + H+ + 1-deoxy-D-xylulose5-phosphate => NADP + 2-C-methyl-D-erythritol4-phosphate in the cytosol. 1-Deoxy-D-xylulose-5-phosphate isomeroreductase (EC 1.1.1.267), no gene assigned.
- 2-C-methyl-D-erythritol4-phosphate + CTP => PPi + 4--cytidine5-diphospho-2-C-methyl-D-erythritol in the cytosol. CTP: 2-C-Methyl-D-erythritol 4-phosphate cytidylyltransferase (EC 2.7.7.60), encoded by MDA3821075.1.
- 4--cytidine5-diphospho-2-C-methyl-D-erythritol + ATP => ADP + H+ + 2-phospho-4--cytidine5-diphospho-2-C-methyl-D-erythritol in the cytosol. ATP:4-(Cytidine 5'-diphospho)-2-C-methyl-D-erythritol 2-phosphotransferase (EC 2.7.1.148), encoded by MDA3823134.1.
- 2-phospho-4--cytidine5-diphospho-2-C-methyl-D-erythritol <=> 2-C-methyl-D-erythritol2-4-cyclodiphosphate + CMP in the cytosol. 2-Phospho-4-(cytidine 5'-diphospho)-2-C-methyl-D-erythritol CMP-lyase (cyclizing) (EC 4.6.1.12), encoded by MDA3823825.1.
- 2 H+ + 2-C-methyl-D-erythritol2-4-cyclodiphosphate + 2 Reducedferredoxin => H2O + 1-Hydroxy-2-methyl-2-butenyl 4-diphosphate + 2 Oxidizedferredoxin in the cytosol. (E)-4-hydroxy-3-methylbut-2-en-1-yl-diphosphate:oxidized ferredoxinoxidoreductase (hydrating) (EC 1.17.7.1), no gene assigned.
- 1-Hydroxy-2-methyl-2-butenyl 4-diphosphate + NADH + H+ => DMAPP + H2O + NAD in the cytosol. 1-hydroxy-2-methyl-2-(E)-butenyl 4-diphosphate reductase (dmpp) (EC 1.17.1.2), encoded by MDA3823721.1.
- NADPH + H+ + 1-Hydroxy-2-methyl-2-butenyl 4-diphosphate => H2O + NADP + Isopentenyldiphosphate in the cytosol. isopentenyl-diphosphate:NAD(P)+ oxidoreductase (EC 1.17.1.2), encoded by MDA3823721.1.
- ATP + H+ + Isopentenyl phosphate => ADP + Isopentenyldiphosphate in the cytosol. isopentenyl phosphate kinase (EC 2.7.4.-, 2.7.4.26), no gene assigned.

Genes: MDA3824179.1, MDA3822114.1, MDA3823825.1, MDA3823134.1, MDA3823721.1, MDA3822112.1, MDA3821075.1